Vitamin B6 metabolism in Streptococcus pyogenes STAB901
Subsystem of 1440772.3 (emmamglass/PATHGENN), a genome-scale metabolic model of Streptococcus pyogenes STAB901. It holds 5 reactions and 3 genes.
The model file names no subsystems; reactions are grouped by the subsystem or pathway that their identifiers have in BiGG, VMH, KEGG or MetaCyc, so a group may be only a fragment of its pathway.
Gene identifiers with a prefix, such as spy:SPy_1900, appear to be sequence matches in KEGG and can belong to other species.

- Pyridoxal + ATP <=> Pyridoxal phosphate + ADP + H+ in the cytosol. Rxnbwi-11.D (EC 2.7.1.35), encoded by spy:SPy_1900 or spyo:STAB901_05205.
- Pyridoxol + ATP <=> Pyridoxine phosphate + ADP + H+ in the cytosol. 2.7.1.35 (Plastidal) (EC 2.7.1.-), encoded by spy:SPy_1900 or spyo:STAB901_05205.
- PM + ATP <=> Pyridoxamine phosphate + ADP + H+ in the cytosol. 2.7.1.35 (Plastidal), encoded by spy:SPy_1900 or spyo:STAB901_05205.
- 4-(Phosphonooxy)-threonine + NAD <=> 2-Amino-3-oxo-4-phosphonooxybutyrate + NADH + H+ in the cytosol. NAD-dependent threonine 4-phosphate dehydrogenase (EC 1.1.1.262), encoded by rhj:HZY79_12550.
- H+ + 2-Amino-3-oxo-4-phosphonooxybutyrate => 3-Amino-2-oxopropyl phosphate + CO2 in the cytosol. rxn05116, encoded by rhj:HZY79_12550.

Genes: spy:SPy_1900, spyo:STAB901_05205, rhj:HZY79_12550